One subsystem of AGORA2 Escherichia coli 5 0959, a genome-scale metabolic model of Escherichia coli 5 0959, version 2.01: 39 reactions and 36 genes.

reaction | equation | compartment | EC | gene rule | PMID
R07384 | CMP + 2 H+ + Plasmenylethanolamine ⇌ 1-Alkenyl-2-acylglycerol + CDP-ethanolamine(1-) | cytosol | - | WP_000964131.1 or EC50959_RS15525 | -
Ethanolamine ammonia-lyase | Ethanolamine → Acetaldehyde + Ammonium | cytosol | 4.3.1.7 | EC50959_RS08080 or (WP_000372374.1 or EC50959_RS08075) or (EC50959_RS00885 or WP_000423729.1) | -
Ethanolamine phosphorylase | Ethanolamine + phosphate → (2-Aminoethyl)phosphonate + Hydrogen peroxide | cytosol | 4.99.1.- | EC50959_RS20010 | -
glucosamine-1-phosphate N-acetyltransferase | Acetyl-CoA + D-Glucosamine 1-phosphate → N-Acetyl-D-glucosamine 1-phosphate + CoA + H+ | cytosol | 2.3.1.157 | 869684.5.738_5_4.peg | -
glutamine synthetase (uaaAgld) | ATP + Ammonium + Undecaprenyl-diphospho-N-acetylmuramoyl-(N-acetylglucosamine)-L-alanyl-D-glutamyl-L-lysyl-D-alanyl-D-alanine → ADP + H+ + phosphate + Undecaprenyl-diphospho-N-acetylmuramoyl-(N-acetylglucosamine)-L-alanyl-D-glutaminyl-L-lysyl-D-alanyl-D-alanine | cytosol | 6.3.1.2 | EC50959_RS22520 | -
3-hydroxybutyryl-CoA dehydrogenase | 3-hydroxyadipyl-CoA + NAD+ → 2 H+ + NADH + 3-Oxoadipyl-CoA | cytosol | 1.1.1.157 | - | -
Hexadecanoyl(palmitoyl)-glycerol-3-phosphate O-acyltransferase | Glycerol 3-phosphate + fa6coa,Iso-C16:0 CoA Isohexadecanoyl-CoA ⇌ 1-hexadecanoyl-sn-glycerol 3-phosphate + CoA | cytosol | - | (EC50959_RS23410 or WP_001272796.1) or (EC50959_RS24500 and EC50959_RS18600) | -
phosphoglucosamine mutase | D-Glucosamine 1-phosphate ⇌ D-Glucosamine 6-phosphate | cytosol | 5.4.2.10 | 869684.5.1301_3.peg | -
Stearoyl-glycerol-3-phosphate O-acyltransferase | Glycerol 3-phosphate + Stearoyl-CoA (n-C18:0CoA) → 1-octadecanoyl-sn-glycerol 3-phosphate + CoA | cytosol | - | (EC50959_RS23410 or WP_001272796.1) or (EC50959_RS24500 and EC50959_RS18600) | -
Tetradecanoyl-CoA(myristoyl)-glycerol-3-phosphate O-acyltransferase | Glycerol 3-phosphate + Tetradecanoyl-CoA (n-C14:0CoA) ⇌ 1-tetradecanoyl-sn-glycerol 3-phosphate + CoA | cytosol | - | (WP_001272796.1 or EC50959_RS23410) or (EC50959_RS24500 and EC50959_RS18600) | -
dTDP-4-amino-4,6-dideoxy-D-glucose transaminase | dTDP-4-dehydro-6-deoxy-alpha-D-glucose(2-) + L-glutamate → 2-Oxoglutarate + dTDP-4-amino-4,6-dideoxy-D-galactose | cytosol | 2.6.1.59 | EC50959_RS22135 | -
dTDP-4-amino-4,6-dideoxy-D-glucose acetyltransferase | Acetyl-CoA + dTDP-4-amino-4,6-dideoxy-D-galactose → CoA + dTDP-4-acetamido-4,6-dideoxy-D-galactose + H+ | cytosol | 2.3.1.210 | EC50959_RS22130 | -
DTDP-4-Dehydrorhamnose 3, 5-Epimerase | dTDP-4-dehydro-6-deoxy-alpha-D-glucose(2-) → dTDP-4-dehydro-6-deoxy-L-mannose(2-) | cytosol | 5.1.3.13 | - | -
myristoyl-lipoteichoic acid synthesis (n=24), linked, N-acetylglucosamine substituted | Myristoyllipoteichoic acid (n=24), linked, unsubstituted + 24 UDP-N-acetyl-alpha-D-glucosamine(2-) ⇌ 24 H+ + Myristoyllipoteichoic acid (n=24), linked, N-acetyl-D-glucosamine + 24 UDP | cytosol | 2.7.8.- | EC50959_RS22100 | -
palmitoyl-lipoteichoic acid synthesis (n=24), linked, N-acetylglucosamine substituted | Palmitoyllipoteichoic acid (n=24), linked, unsubstituted + 24 UDP-N-acetyl-alpha-D-glucosamine(2-) ⇌ 24 H+ + Palmitoyllipoteichoic acid (n=24), linked, N-acetyl-D-glucosamine + 24 UDP | cytosol | 2.7.8.- | EC50959_RS22100 | -
stearoyl-lipoteichoic acid synthesis (n=24), linked, N-acetylglucosamine substituted | Stearoyllipoteichoic acid (n=24), linked, unsubstituted + 24 UDP-N-acetyl-alpha-D-glucosamine(2-) ⇌ 24 H+ + Stearoyllipoteichoic acid (n=24), linked, N-acetyl-D-glucosamine + 24 UDP | cytosol | 2.7.8.- | EC50959_RS22100 | -
anteisopentadecanoyl-lipoteichoic acid synthesis (n=24), linked, N-acetylglucosamine substituted | Anteisopentadecanoyllipoteichoic acid (n=24), linked, unsubstituted + 24 UDP-N-acetyl-alpha-D-glucosamine(2-) ⇌ Anteisopentadecanoyllipoteichoic acid (n=24), linked, N-acetyl-D-glucosamine + 24 H+ + 24 UDP | cytosol | 2.7.8.- | EC50959_RS22100 | -
anteisoheptadecanoyl-lipoteichoic acid synthesis (n=24), linked, N-acetylglucosamine substituted | Anteisoheptadecanoyllipoteichoic acid (n=24), linked, unsubstituted + 24 UDP-N-acetyl-alpha-D-glucosamine(2-) ⇌ Anteisoheptadecanoyllipoteichoic acid (n=24), linked, N-acetyl-D-glucosamine + 24 H+ + 24 UDP | cytosol | 2.7.8.- | EC50959_RS22100 | -
isotetradecanoyl-lipoteichoic acid synthesis (n=24), linked, N-acetylglucosamine substituted | Isotetradecanoyllipoteichoic acid (n=24), linked, unsubstituted + 24 UDP-N-acetyl-alpha-D-glucosamine(2-) ⇌ 24 H+ + Isotetradecanoyllipoteichoic acid (n=24), linked, N-acetyl-D-glucosamine + 24 UDP | cytosol | 2.7.8.- | EC50959_RS22100 | -
isopentadecanoyl-lipoteichoic acid synthesis (n=24), linked, N-acetylglucosamine substituted | Isopentadecanoyllipoteichoic acid (n=24), linked, unsubstituted + 24 UDP-N-acetyl-alpha-D-glucosamine(2-) ⇌ 24 H+ + Isopentadecanoyllipoteichoic acid (n=24), linked, N-acetyl-D-glucosamine + 24 UDP | cytosol | 2.7.8.- | EC50959_RS22100 | -
isohexadecanoyl-lipoteichoic acid synthesis (n=24), linked, N-acetylglucosamine substituted | Isohexadecanoyllipoteichoic acid (n=24), linked, unsubstituted + 24 UDP-N-acetyl-alpha-D-glucosamine(2-) ⇌ 24 H+ + Isohexadecanoyllipoteichoic acid (n=24), linked, N-acetyl-D-glucosamine + 24 UDP | cytosol | 2.7.8.- | EC50959_RS22100 | -
isoheptadecanoyl-lipoteichoic acid synthesis (n=24), linked, N-acetylglucosamine substituted | Isoheptadecanoyllipoteichoic acid (n=24), linked, unsubstituted + 24 UDP-N-acetyl-alpha-D-glucosamine(2-) ⇌ 24 H+ + Isoheptadecanoyllipoteichoic acid (n=24), linked, N-acetyl-D-glucosamine + 24 UDP | cytosol | 2.7.8.- | EC50959_RS22100 | -
UDP-N-acetylenolpyruvoylglucosamine reductase | H+ + NADPH + UDP-N-acetyl-3-O-(1-carboxyvinyl)-D-glucosamine → NADP+ + UDP-N-acetylmuramate | cytosol | 1.1.1.158 | EC50959_RS23030 or WP_001016695.1 | -
UDP-N-acetylmuramoyl-L-alanine synthetase | L-alanine + ATP + UDP-N-acetylmuramate → ADP + H+ + phosphate + UDP-N-acetylmuramoyl-L-alanine | cytosol | 6.3.2.8 | EC50959_RS15505 or (WP_000919231.1 or WP_000044845.1) | -
UDP-N-acetylmuramoyl-L-alanyl-D-glutamate synthetase | ATP + D-Glutamate + UDP-N-acetylmuramoyl-L-alanine → ADP + H+ + phosphate + UDP-N-acetylmuramoyl-L-alanyl-D-glutamate | cytosol | 6.3.2.9 | EC50959_RS15520 | -
UDP-N-acetylmuramoyl-L-alanyl-D-glutamate:L-lysine ligase | ATP + L-lysine + UDP-N-acetylmuramoyl-L-alanyl-D-glutamate ⇌ ADP + H+ + phosphate + UDP-N-acetylmuramoyl-L-alanyl-alpha-D-glutamyl-L-lysine | cytosol | - | WP_000192748.1 or EC50959_RS17430 | -
UDP-N-acetylmuramoyl-L-alanyl-D-glutamyl-meso-2,6-diaminopimelate synthetase | meso-2,6-Diaminoheptanedioate + ATP + UDP-N-acetylmuramoyl-L-alanyl-D-glutamate → ADP + H+ + phosphate + UDP-N-acetylmuramoyl-L-alanyl-D-gamma-glutamyl-meso-2,6-diaminopimelate | cytosol | 6.3.2.13 | EC50959_RS15535 | -
UDP-N-acetylmuramoyl-L-alanyl-D-glutamyl-meso-2,6-diaminopimeloyl-D-alanyl-D-alanine synthetase | D-Alanyl-D-alanine + ATP + UDP-N-acetylmuramoyl-L-alanyl-D-gamma-glutamyl-meso-2,6-diaminopimelate → ADP + H+ + phosphate + UDP-N-acetylmuramoyl-L-alanyl-D-glutamyl-meso-2,6-diaminopimeloyl-D-alanyl-D-alanine | cytosol | 6.3.2.15 | - | -
phospho-N-acetylmuramoyl-pentapeptide-transferase (meso-2,6-diaminopimelate) | Undecaprenyl phosphate + UDP-N-acetylmuramoyl-L-alanyl-D-glutamyl-meso-2,6-diaminopimeloyl-D-alanyl-D-alanine → Undecaprenyl-diphospho-N-acetylmuramoyl-L-alanyl-D-glutamyl-meso-2,6-diaminopimeloyl-D-alanyl-D-alanine + UMP | cytosol | 2.7.8.13 | WP_000964131.1 or EC50959_RS15525 | -
UDP-N-acetylglucosamine-N-acetylmuramyl-(pentapeptide)pyrophosphoryl-undecaprenol N-acetylglucosamine transferase | UDP-N-acetyl-alpha-D-glucosamine(2-) + Undecaprenyl-diphospho-N-acetylmuramoyl-L-alanyl-D-glutamyl-meso-2,6-diaminopimeloyl-D-alanyl-D-alanine → H+ + Undecaprenyl-diphospho-N-acetylmuramoyl-(N-acetylglucosamine)-L-ala-D-glu-meso-2,6-diaminopimeloyl-D-ala-D-ala + UDP | cytosol | 2.4.1.227 | WP_000016559.1 or EC50959_RS15510 | -
glutamine synthetase (uaagmda) | ATP + Ammonium + Undecaprenyl-diphospho-N-acetylmuramoyl-(N-acetylglucosamine)-L-ala-D-glu-meso-2,6-diaminopimeloyl-D-ala-D-ala → ADP + H+ + phosphate + Undecaprenyl-diphospho-N-acetylmuramoyl-(N-acetylglucosamine)-L-alanyl-D-glutaminyl-meso-2,6-diaminopimeloyl-D-alanyl-D-alanine | cytosol | 6.3.1.2 | EC50959_RS22520 | -
Peptidoglycan subunit synthesis | Peptidoglycan polymer (n-1 subunits) + H+ + Undecaprenyl-diphospho-N-acetylmuramoyl-(N-acetylglucosamine)-L-ala-D-glu-meso-2,6-diaminopimeloyl-D-ala-D-ala → Peptidoglycan polymer (n subunits) + CO2 + Undecaprenyl diphosphate | cytosol | - | EC50959_RS15225 or EC50959_RS20145 | -
undecaprenyl-diphosphatase | H2O + Undecaprenyl diphosphate → H+ + phosphate + Undecaprenyl phosphate | cytosol | 3.6.1.27 | EC50959_RS18590 or WP_001305111.1 or WP_000892317.1 | -
UDP-N-acetylglucosamine:undecaprenylphosphate N-acetylglucosamine -1-phosphate transferase | UDP-N-acetyl-alpha-D-glucosamine(2-) + Undecaprenyl phosphate → UMP + Undecaprenyl diphospho N-acetyl-glucosamine | cytosol | 2.7.8.33 | EC50959_RS22100 | -
phospho-N-acetylmuramoyl-pentapeptide-transferase (gamma-glutamate) | UDP-N-acetylmuramoyl-L-alanyl-gamma-D-glutamyl-L-lysyl-D-alanyl-D-alanine + Undecaprenyl phosphate → Undecaprenyl-diphospho-N-acetylmuramoyl-L-alanyl-gamma-D-glutamyl-L-lysyl-D-alanyl-D-alanine + UMP | cytosol | 2.7.8.13 | EC50959_RS15525 or WP_000964131.1 | -
UDP-N-acetylglucosamine-N-acetylmuramyl-(pentapeptide)pyrophosphoryl-undecaprenol N-acetylglucosamine transferase | Undecaprenyl-diphospho-N-acetylmuramoyl-L-alanyl-gamma-D-glutamyl-L-lysyl-D-alanyl-D-alanine + UDP-N-acetyl-alpha-D-glucosamine(2-) → H+ + Undecaprenyl-diphospho-N-acetylmuramoyl-(N-acetylglucosamine)-L-alanyl-gamma-D-glutamyl-L-lysyl-D-alanyl-D-alanine + UDP | cytosol | 2.4.1.227 | EC50959_RS15510 or WP_000016559.1 | -
glutamine synthetase (uaaGgla) | ATP + Ammonium + Undecaprenyl-diphospho-N-acetylmuramoyl-(N-acetylglucosamine)-L-alanyl-gamma-D-glutamyl-L-lysyl-D-alanyl-D-alanine → ADP + H+ + phosphate + Undecaprenyl-diphospho-N-acetylmuramoyl-(N-acetylglucosamine)-L-alanyl-D-isoglutaminyl-L-lysyl-D-alanyl-D-alanine | cytosol | 6.3.1.2 | EC50959_RS22520 | -
Undecaprenyl diphosphate synthase | Farnesyl diphosphate + 8 Isopentenyl diphosphate → 8 Diphosphate + Undecaprenyl diphosphate | cytosol | 2.5.1.31 | EC50959_RS15110 | -
URFGTT | 2-Octaprenyl-6-methoxy-1,4-benzoquinone + S-Adenosyl-L-methionine → 2-Octaprenyl-3-methyl-6-methoxy-1,4-benzoquinone + S-Adenosyl-L-homocysteine + H+ | cytosol | 2.1.1.- | 869684.5.640_13.peg | -

Subsystem: Cell wall biosynthesis